blankName (saracardoso/Metabolic_Models): Biopterin metabolism
Organism: Homo sapiens
27 reactions and 12 genes.

1. MAR04160, EC 3.5.4.16
   GTP + H2O -> 6-[(1S,2R)-1,2-dihydroxy-3-triphosphooxypropyl]-7,8-dihydropterin + formate + H+  (cytosol)
   Genes: GCH1
   Evidence: PMID 10727395

2. MAR04163, EC 4.2.3.12
   6-[(1S,2R)-1,2-dihydroxy-3-triphosphooxypropyl]-7,8-dihydropterin -> 6-pyruvoyltetrahydropterin + triphosphate  (cytosol)
   Genes: PTS
   Evidence: PMID 7493990

3. MAR04165, EC 1.1.1.153
   6-pyruvoyltetrahydropterin + 2 H+ + 2 NADPH <-> 2 NADP+ + tetrahydrobiopterin  (cytosol)
   Genes: SPR

4. MAR04523, EC 1.5.1.34
   dihydrobiopterin + H+ + NADPH <-> NADP+ + tetrahydrobiopterin  (cytosol)
   Genes: QDPR
   Evidence: PMID 7317032

5. L-Tryptophan, Tetrahydrobiopterin:Oxygen Oxidoreductase (5-Hydroxylating) (MAR02119), EC 1.14.16.4
   O2 + tetrahydrobiopterin + tryptophan -> 5-hydroxy-L-tryptophan + dihydrobiopterin + H2O  (cytosol)
   Genes: TPH1 or TPH2

6. MAR08740
   5-methyl-THF + dihydrobiopterin -> 5,10-methylene-THF + H+ + tetrahydrobiopterin  (cytosol) Closed in the default model.

7. MAR04166, EC 1.1.1.153, 1.1.1.220
   6-pyruvoyltetrahydropterin + H+ + NADPH -> 6-lactoyl-5,6,7,8-tetrahydropterin + NADP+  (cytosol)
   Genes: SPR
   Evidence: PMID 1883349, 2511841 Closed in the default model.

8. MAR04167, EC 1.1.1.153
   6-lactoyl-5,6,7,8-tetrahydropterin + H+ + NADPH -> NADP+ + tetrahydrobiopterin  (cytosol)
   Genes: SPR
   Evidence: PMID 1883349 Closed in the default model.

9. MAR04816, EC 3.1.3.1
   6-[(1S,2R)-1,2-dihydroxy-3-triphosphooxypropyl]-7,8-dihydropterin + 3 H2O -> dihydroneopterin + 2 H+ + 3 Pi  (cytosol)
   Genes: ALPL or ALPP or ALPG or ALPI
   Evidence: PMID 1730777 Closed in the default model.

10. MAR04833, EC 3.5.4.16
   2,5-diaminopyrimidine nucleoside triphosphate + formate + H+ -> formamidopyrimidine nucleoside triphosphate + H2O  (cytosol)
   Genes: GCH1
   Evidence: PMID 10727395 Closed in the default model.

11. MAR04162, EC 3.5.4.16
   GTP + H2O -> 6-[(1S,2R)-1,2-dihydroxy-3-triphosphooxypropyl]-7,8-dihydropterin + formate + H+  (nucleus)
   Genes: GCH1
   Evidence: PMID 10727395

12. MAR08738, EC 4.2.3.12
   6-[(1S,2R)-1,2-dihydroxy-3-triphosphooxypropyl]-7,8-dihydropterin -> 6-pyruvoyltetrahydropterin + triphosphate  (nucleus)
   Genes: PTS

13. MAR08739, EC 1.1.1.153
   6-pyruvoyltetrahydropterin + 2 H+ + 2 NADPH -> 2 NADP+ + tetrahydrobiopterin  (nucleus)
   Genes: SPR

14. MAR04834, EC 3.5.4.16
   2,5-diaminopyrimidine nucleoside triphosphate + formate + H+ -> formamidopyrimidine nucleoside triphosphate + H2O  (nucleus)
   Genes: GCH1
   Evidence: PMID 10727395 Closed in the default model.

15. MAR04169, EC 3.5.4.16
   GTP + H2O -> formamidopyrimidine nucleoside triphosphate  (cytosol)
   Genes: GCH1
   Evidence: PMID 10727395 Closed in the default model.

16. MAR04170, EC 3.5.4.16
   GTP + H2O -> formamidopyrimidine nucleoside triphosphate  (nucleus)
   Genes: GCH1
   Evidence: PMID 10727395 Closed in the default model.

17. MAR04539, EC 4.2.1.96
   4alpha-hydroxytetrahydrobiopterin -> H2O + O2-4a-cyclic-tetrahydrobiopterin  (cytosol)
   Genes: PCBD2 or PCBD1
   Evidence: PMID 10727395, 8921004, 10727395, 10727395, 10727395 Closed in the default model.

18. MAR04541, EC 4.2.1.96
   O2-4a-cyclic-tetrahydrobiopterin -> quinonoid dihydrobiopterin  (cytosol)
   Genes: PCBD2 or PCBD1 Closed in the default model.

19. MAR04543, EC 4.2.1.96
   4alpha-hydroxytetrahydrobiopterin <-> H2O + quinonoid dihydrobiopterin  (cytosol)
   Genes: PCBD2 or PCBD1
   Evidence: PMID 1988938, 1355046, 10727395

20. MAR04540, EC 4.2.1.96
   4alpha-hydroxytetrahydrobiopterin -> H2O + O2-4a-cyclic-tetrahydrobiopterin  (nucleus)
   Genes: PCBD2 or PCBD1
   Evidence: PMID 10727395, 8921004, 10727395, 10727395, 10727395 Closed in the default model.

21. MAR04542, EC 4.2.1.96
   O2-4a-cyclic-tetrahydrobiopterin -> quinonoid dihydrobiopterin  (nucleus)
   Genes: PCBD2 or PCBD1
   Evidence: PMID 8921004 Closed in the default model.

22. MAR04544, EC 4.2.1.96
   4alpha-hydroxytetrahydrobiopterin -> H2O + quinonoid dihydrobiopterin  (nucleus)
   Genes: PCBD2 or PCBD1
   Evidence: PMID 1988938, 1355046, 10727395 Closed in the default model.

23. MAR04817, EC 3.5.4.16
   2,5-diamino-6-(5-triphosphoryl-3,4-trihydroxy-2-oxopentyl)-amino-4-oxopyrimidine -> 6-[(1S,2R)-1,2-dihydroxy-3-triphosphooxypropyl]-7,8-dihydropterin + H2O  (cytosol)
   Genes: GCH1
   Evidence: PMID 10727395 Closed in the default model.

24. MAR04818, EC 3.5.4.16
   2,5-diamino-6-(5-triphosphoryl-3,4-trihydroxy-2-oxopentyl)-amino-4-oxopyrimidine -> 6-[(1S,2R)-1,2-dihydroxy-3-triphosphooxypropyl]-7,8-dihydropterin + H2O  (nucleus)
   Genes: GCH1
   Evidence: PMID 10727395 Closed in the default model.

25. MAR04835, EC 3.5.4.16
   2,5-diamino-6-(5-triphosphoryl-3,4-trihydroxy-2-oxopentyl)-amino-4-oxopyrimidine -> 2,5-diaminopyrimidine nucleoside triphosphate  (cytosol)
   Genes: GCH1
   Evidence: PMID 10727395 Closed in the default model.

26. MAR04836, EC 3.5.4.16
   2,5-diamino-6-(5-triphosphoryl-3,4-trihydroxy-2-oxopentyl)-amino-4-oxopyrimidine -> 2,5-diaminopyrimidine nucleoside triphosphate  (nucleus)
   Genes: GCH1
   Evidence: PMID 10727395 Closed in the default model.

27. MAR08538, EC 4.2.1.96
   4alpha-hydroxytetrahydrobiopterin -> dihydrobiopterin + H2O  (cytosol)
   Genes: PCBD2 or PCBD1 Closed in the default model.

Genes: GCH1, PTS, SPR, QDPR, PCBD2, PCBD1, ALPL, ALPP, ALPG, ALPI, TPH1, TPH2